iGC535_Pyruvate (cristalzucsd/Nitrosomonaseuropaea): Inorganic Ion Transport and Metabolism
Organism: an organism or community that the file does not name
39 reactions and 28 genes.
The model file names no subsystems; reactions are grouped by the subsystem or pathway that their identifiers have in BiGG, VMH, KEGG or MetaCyc, so a group may be only a fragment of its pathway.

1. O2 transport via diffusion (periplasm) (O2tpp)
   O2 [periplasm] <-> O2 [cytosol]
   Genes: none (spontaneous)

2. Copper (Cu +1) ABC transporter (periplasm) (CU1abcpp), EC 3.6.3.54
   ATP [cytosol] + Cu+ [cytosol] + H2O [cytosol] -> ADP [cytosol] + Cu+ [periplasm] + H+ [cytosol] + Phosphate [cytosol]
   Genes: ALW85_RS06320

3. Ferroxidase (FEROpp), EC 1.16.3.1
   4 Fe2+ + 4 H+ + O2 -> 4 Fe3+ + 2 H2O  (periplasm)
   Genes: ALW85_RS04515

4. Iron (III) transport via ABC system (periplasm to cytoplasm) (FE3abcpp), EC 3.6.3.30
   ATP [cytosol] + Fe3+ [periplasm] + H2O [cytosol] -> ADP [cytosol] + Fe3+ [cytosol] + H+ [cytosol] + Phosphate [cytosol]
   Genes: ALW85_RS05365 and ALW85_RS05370 and ALW85_RS03035

5. Molybdate transport via ABC system (periplasm) (MOBDabcpp), EC 3.6.3.29
   ATP [cytosol] + H2O [cytosol] + Molybdate [periplasm] -> ADP [cytosol] + H+ [cytosol] + Molybdate [cytosol] + Phosphate [cytosol]
   Genes: ALW85_RS03035 and ALW85_RS03045 and ALW85_RS03040 and ALW85_RS03065

6. Phosphate transport via ABC system (uptake, periplasm) (PIuabcpp), EC 3.6.3.27
   ATP [cytosol] + H2O [cytosol] + Phosphate [periplasm] -> ADP [cytosol] + H+ [cytosol] + 2 Phosphate [cytosol]
   Genes: ALW85_RS05215 and ALW85_RS05220 and ALW85_RS05210 and ALW85_RS02805

7. Selenatenate transport via ABC system (periplasm) (SELabcpp)
   ATP [cytosol] + H2O [cytosol] + Selenate [periplasm] -> ADP [cytosol] + H+ [cytosol] + Phosphate [cytosol] + Selenate [cytosol]
   Genes: ALW85_RS03040 and ALW85_RS03035 and ALW85_RS03065 and ALW85_RS03045

8. Selenite ABC transporter (periplasm) (SLNTabcpp)
   ATP [cytosol] + H2O [cytosol] + Selenite [periplasm] -> ADP [cytosol] + H+ [cytosol] + Phosphate [cytosol] + Selenite [cytosol]
   Genes: ALW85_RS03040 and ALW85_RS03035 and ALW85_RS03065 and ALW85_RS03045

9. Sulfate transport via ABC system (periplasm) (SULabcpp), EC 3.6.3.25
   ATP [cytosol] + H2O [cytosol] + Sulfate [periplasm] -> ADP [cytosol] + H+ [cytosol] + Phosphate [cytosol] + Sulfate [cytosol]
   Genes: ALW85_RS03035

10. Thiosulfate transport via ABC system (periplasm) (TSULabcpp), EC 3.6.3.25
   ATP [cytosol] + H2O [cytosol] + Thiosulfate [periplasm] -> ADP [cytosol] + H+ [cytosol] + Phosphate [cytosol] + Thiosulfate [cytosol]
   Genes: ALW85_RS03035

11. Cadmium (Cd+2) transport out via proton antiport (periplasm) (CD2t3pp)
   Cadmium [cytosol] + H+ [periplasm] -> Cadmium [periplasm] + H+ [cytosol]
   Genes: ALW85_RS04350

12. Ammonia reversible transport (periplasm) (NH4tpp)
   Ammonium [periplasm] <-> Ammonium [cytosol]
   Genes: ALW85_RS02365

13. NO transport (diffusion) (NOtpp)
   Nitric oxide [periplasm] <-> Nitric oxide [cytosol]

14. Nitrious oxide transport (diffusion) (N2Otpp)
   Nitrous oxide [periplasm] <-> Nitrous oxide [cytosol]

15. Iron (II) transport via ABC system (periplasm) (FE2abcpp)
   ATP [cytosol] + Fe2+ [periplasm] + H2O [cytosol] -> ADP [cytosol] + Fe2+ [cytosol] + H+ [cytosol] + Phosphate [cytosol]
   Genes: ALW85_RS09740

16. Magnesium (Mg+2) ABC transporter (ubtake, periplasm) (MG2uabcpp), EC 3.6.3.2
   ATP [cytosol] + H2O [cytosol] + Magnesium [periplasm] -> ADP [cytosol] + H+ [cytosol] + Magnesium [cytosol] + Phosphate [cytosol]
   Genes: ALW85_RS03245

17. Magnesium (Mg+2) transport in/out via proton antiport (periplasm) (MG2t3_2pp)
   2 H+ [cytosol] + Magnesium [periplasm] <-> 2 H+ [periplasm] + Magnesium [cytosol]

18. Cadmium (Cd+2) ABC transporter (periplasm) (CD2abcpp), EC 3.6.3.3, 3.6.3.46
   ATP [cytosol] + Cadmium [cytosol] + H2O [cytosol] -> ADP [cytosol] + Cadmium [periplasm] + H+ [cytosol] + Phosphate [cytosol]
   Genes: ALW85_RS06320

19. Sodium transport out via proton antiport (cytoplasm to periplasm) (NAt3pp)
   H+ [periplasm] + Sodium [cytosol] -> H+ [cytosol] + Sodium [periplasm]
   Genes: ALW85_RS03160

20. Sulfate transport in via proton symport (periplasm to cytoplasm) (SO4t2pp)
   H+ [periplasm] + Sulfate [periplasm] -> H+ [cytosol] + Sulfate [cytosol]

21. Calcium / sodium antiporter (1:1) (CAt6pp)
   Calcium [cytosol] + Sodium [periplasm] <-> Calcium [periplasm] + Sodium [cytosol]

22. Iron (+2) transport in via permease (no H+) (FE2tpp)
   Fe2+ [periplasm] -> Fe2+ [cytosol]

23. Magnesium (+2) transport in via diffusion (MG2tpp)
   Magnesium [periplasm] -> Magnesium [cytosol]
   Genes: ALW85_RS08525

24. Chloride transport out via proton antiport (2:1) (periplasm) (CLt3_2pp)
   2 Chloride [periplasm] + H+ [cytosol] -> 2 Chloride [cytosol] + H+ [periplasm]

25. Phosphate reversible transport via symport (periplasm) (PIt2rpp)
   H+ [periplasm] + Phosphate [periplasm] -> H+ [cytosol] + Phosphate [cytosol]
   Genes: ALW85_RS08520

26. Potassium transport in via proton symport (periplasm) (Kt2pp)
   H+ [periplasm] + Potassium [periplasm] -> H+ [cytosol] + Potassium [cytosol]
   Genes: ALW85_RS09560 and ALW85_RS09565

27. Potassium transport out via proton antiport (periplasm) (Kt3pp)
   H+ [periplasm] + Potassium [cytosol] -> H+ [cytosol] + Potassium [periplasm]
   Genes: ALW85_RS09900 and ALW85_RS09905 and ALW85_RS09910 and ALW85_RS09915 and ALW85_RS09920 and ALW85_RS09925

28. Potassium ABC transporter (periplasm) (Kabcpp), EC 3.6.3.10, 3.6.3.12
   ATP [cytosol] + H2O [cytosol] + Potassium [periplasm] -> ADP [cytosol] + H+ [cytosol] + Potassium [cytosol] + Phosphate [cytosol]
   Genes: ALW85_RS06320

29. Cobalt (Co+2) transport out via proton antiport (periplasm) (COBALT2t3pp)
   Co2+ [cytosol] + H+ [periplasm] -> Co2+ [periplasm] + H+ [cytosol]
   Genes: ALW85_RS04350

30. Cobalt transport in via permease (no H+) (COBALT2tpp)
   Co2+ [periplasm] -> Co2+ [cytosol]

31. Cobalt (Co+2) ABC transporter (periplasm) (COBALT2abcpp)
   ATP [cytosol] + Co2+ [cytosol] + H2O [cytosol] -> ADP [cytosol] + Co2+ [periplasm] + H+ [cytosol] + Phosphate [cytosol]
   Genes: ALW85_RS06320

32. Manganese (Mn+2) transport out via proton antiport (periplasm) (MN2t3pp)
   H+ [periplasm] + Manganese [cytosol] -> H+ [cytosol] + Manganese [periplasm]
   Genes: ALW85_RS04350

33. Manganese transport in via permease (no H+) (MN2tpp)
   Manganese [periplasm] -> Manganese [cytosol]

34. Zinc (Zn+2) transport out via proton antiport (periplasm) (ZN2t3pp)
   H+ [periplasm] + Zinc [cytosol] -> H+ [cytosol] + Zinc [periplasm]
   Genes: ALW85_RS04350

35. Zinc (Zn+2) transport via ABC system (periplasm) (ZNabcpp), EC 3.6.3.5
   ATP [cytosol] + H2O [cytosol] + Zinc [periplasm] -> ADP [cytosol] + H+ [cytosol] + Phosphate [cytosol] + Zinc [cytosol]
   Genes: ALW85_RS03840

36. Zinc (Zn+2) ABC transporter, efflux (periplasm) (ZN2abcpp), EC 3.6.3.5
   ATP [cytosol] + H2O [cytosol] + Zinc [cytosol] -> ADP [cytosol] + H+ [cytosol] + Phosphate [cytosol] + Zinc [periplasm]
   Genes: ALW85_RS06320

37. Zinc transport in via permease (no H+) (ZN2tpp)
   Zinc [periplasm] -> Zinc [cytosol]

38. Copper (Cu+2) ABC transporter (periplasm) (CU2abcpp), EC 3.6.3, 3.6.3.4
   ATP [cytosol] + Copper [cytosol] + H2O [cytosol] -> ADP [cytosol] + Copper [periplasm] + H+ [cytosol] + Phosphate [cytosol]
   Genes: ALW85_RS06320

39. Copper transport in via permease (no H+) (CU2tpp)
   Copper [periplasm] -> Copper [cytosol]